AGORA2 Clostridium papyrosolvens C7: Folate metabolism
Organism: Clostridium papyrosolvens C7
21 reactions and 14 genes.

reaction | equation | compartment | EC | gene rule | PMID
4-amino-4-deoxychorismate synthase | chorismate + L-glutamine => 4-amino-4-deoxychorismate + L-glutamate | cytosol | 2.6.1.85 | L323_RS28780 | -
dihydrofolate synthase | ATP + Dihydropteroate + L-glutamate => ADP + 7,8-Dihydrofolate + H+ + phosphate | cytosol | 6.3.2.12 | L323_RS36920 and L323_RS36920 | -
dihydrofolate reductase | 7,8-Dihydrofolate + NADP+ <=> Folate + NADPH | cytosol | 1.5.1.3 | L323_RS34200 or L323_RS37795 | -
Dihydrofolate Reductase | 7,8-Dihydrofolate + H+ + NADPH <=> NADP+ + 5,6,7,8-Tetrahydrofolate | cytosol | 1.5.1.3 | L323_RS34200 or L323_RS37795 | -
TetrahydrofolateL-glutamate gamma-ligase (ADP-forming) | ATP + L-glutamate + 5,6,7,8-Tetrahydrofolate => ADP + H+ + phosphate + Tetrahydrofolyl-[Glu](2) | cytosol | 6.3.2.17 | L323_RS36920 and L323_RS36920 | -
Formate-Tetrahydrofolate Ligase | ATP + Formate + 5,6,7,8-Tetrahydrofolate => 10-Formyltetrahydrofolate + ADP + phosphate | cytosol | 6.3.2.17 | L323_RS22420 | -
Folylpolyglutamate Synthetase (10Fthf) | 10-Formyltetrahydrofolate + ATP + 4 L-glutamate => 10-formyltetrahydrofolate-[Glu](5) + ADP + 3 H2O + H+ + phosphate | cytosol | 6.3.2.17 | L323_RS36920 and L323_RS36920 | -
Methenyltetrahydrofolate Cyclohydrolase | H2O + 5,10-Methenyltetrahydrofolate <=> 10-Formyltetrahydrofolate + H+ | cytosol | 3.5.4.9 | L323_RS22420 or (L323_RS28545 and L323_RS28545) | -
alkaline phosphatase (Dihydroneopterin) | 7,8-dihydroneopterin 3-triphosphate(4-) + 3 H2O => Dihydroneopterin + 2 H+ + 3 phosphate | cytosol | 3.1.3.1 | L323_RS37690 | -
dihydroneopterin aldolase | Dihydroneopterin => 2-Amino-4-hydroxy-6-hydroxymethyl-7,8-dihydropteridine + glycolaldehyde | cytosol | 4.1.2.25 | L323_RS37680 | -
dihydropteroate synthase | 2-Amino-4-hydroxy-6-hydroxymethyl-7,8-dihydropteridine + 4-Aminobenzoate => Dihydropteroate + H2O | cytosol | 2.5.1.15 | L323_RS37685 | -
2-amino-4-hydroxy-6-hydroxymethyldihydropteridine diphosphokinase | 2-Amino-4-hydroxy-6-hydroxymethyl-7,8-dihydropteridine + ATP => 2-Amino-4-hydroxy-6-hydroxymethyl-7,8-dihydropteridine diphosphate + AMP + H+ | cytosol | 2.7.6.3 | L323_RS37680 or L323_RS37675 | -
dihydropteroate synthase | 2-Amino-4-hydroxy-6-hydroxymethyl-7,8-dihydropteridine diphosphate + 4-Aminobenzoate => Dihydropteroate + Diphosphate | cytosol | 2.5.1.15 | L323_RS37685 | -
Meso-diaminopimelate D-dehydrogenase | meso-2,6-Diaminoheptanedioate + H2O + NADP+ <=> H+ + L-2-Amino-6-oxopimelate + NADPH + Ammonium | cytosol | 1.4.1.16 | L323_RS31655 | -
5-Formethyltetrahydrofolate Cyclo-Ligase | 5-formyltetrahydrofolate(2-) + ATP => ADP + 5,10-Methenyltetrahydrofolate + phosphate | cytosol | 6.3.3.2 | L323_RS22685 | -
Methylenetetrahydrofolate Dehydrogenase (NADP) | 5,10-Methylenetetrahydrofolate + NADP+ <=> 5,10-Methenyltetrahydrofolate + NADPH | cytosol | 1.5.1.5 | L323_RS28545 and L323_RS28545 | -
methylenetetrahydrofolate reductase NADPH2 | 5-Methyltetrahydrofolate + NADP+ <=> 2 H+ + 5,10-Methylenetetrahydrofolate + NADPH | cytosol | 1.5.1.20 | L323_RS31790 | -
GTP 7, 8-8, 9-Dihydrolase | GTP + H2O => Formamidopyrimidine nucleoside triphosphate | cytosol | 3.5.4.16 | L323_RS37695 | -
Formamidopyrimidine Nucleoside Triphosphate 7, 8-8, 9-Dihydrolase | Formamidopyrimidine nucleoside triphosphate + H2O => 2,5-Diaminopyrimidine nucleoside triphosphate + Formate + H+ | cytosol | 3.5.4.16 | L323_RS37695 | -
GTP 7, 8-8, 9-Dihydrolase | 2,5-Diaminopyrimidine nucleoside triphosphate => 2,5-Diamino-6-(5-triphosphoryl-3,4-trihydroxy-2-oxopentyl)- amino-4-oxopyrimidine | cytosol | 3.5.4.16 | L323_RS37695 | -
2-Amino-4-Hydroxy-6- (Erythro-1, 2, 3-Trihydroxypropyl) Dihydropteridine Triphosphate 7, 8-8, 9-Dihydrolase | 7,8-dihydroneopterin 3-triphosphate(4-) + H2O => 2,5-Diamino-6-(5-triphosphoryl-3,4-trihydroxy-2-oxopentyl)- amino-4-oxopyrimidine | cytosol | 3.5.4.16 | L323_RS37695 | -

Genes: L323_RS28780, L323_RS37690, L323_RS31655, L323_RS34200, L323_RS37795, L323_RS36920, L323_RS37680, L323_RS37685, L323_RS22685, L323_RS22420, L323_RS37675, L323_RS31790, L323_RS28545, L323_RS37695